SRR9205599.asm1 (Gibbons-Lab/2021_microbiome_course_data): Mannan Metabolism
Organism: an organism or community that the file does not name
7 reactions and 1 gene.
The model file names no subsystems; reactions are grouped by the subsystem or pathway that their identifiers have in BiGG, VMH, KEGG or MetaCyc, so a group may be only a fragment of its pathway.

reaction | equation | compartment | EC | gene rule | PMID
GALMAN4: Hydrolysis of galactomannan | Galactomannan(n=4 repeat units mannose, alpha-1,4 man) + 3 H2O → D-Galactose + 3 D-Mannose | cytosol | - | k141_39_12 | -
GALMAN6: Hydrolysis of galactomannan | Galactomannan(n=6 repeat units mannose, alpha-1,4 man) + 5 H2O → 2 D-Galactose + 4 D-Mannose | cytosol | - | k141_39_12 | -
GLCMAN4: Hydrolysis of glucomannan | Glucomannan (n=4 repeat units, glc beta-1,4 man) + 3 H2O → D-Glucose + 3 D-Mannose | cytosol | - | k141_39_12 | -
GLCMAN6: Hydrolysis of glucomannan | Glucomannan (n=6 repeat units, glc beta-1,4 man) + 5 H2O → 2 D-Glucose + 4 D-Mannose | cytosol | - | k141_39_12 | -
MANA3: Mannase | H2O + Mannotetraose → D-Mannose + Mannotriose (beta-1,4) | cytosol | - | k141_39_12 | -
MANA2: Mannase | H2O + Mannotriose (beta-1,4) → D-Mannose + Mannobiose (beta-1,4) | cytosol | - | k141_39_12 | -
MANA1: Mannase | H2O + Mannobiose (beta-1,4) → 2 D-Mannose | cytosol | - | k141_39_12 | -